Organism: Escherichia coli str. K-12 substr. DH10B
Category: Metabolite Pathway / Metabolic

Description:
The sulfur metabolism pathway starts in three possible ways. The first is the uptake of sulfate through an active transport reaction via a sulfate transport system containing an ATP-binding protein which hydrolyses ATP. Sulfate is converted by the sulfate adenylyltransferase enzymatic complex to adenosine phosphosulfate through the addition of adenine from a molecule of ATP, along with one phosphate group. Adenosine phosphosulfate is further converted to phoaphoadenosine phosphosulfate through an ATP hydrolysis and dehydrogenation reaction by the adenylyl-sulfate kinase. Phoaphoadenosine phosphosulfate is finally dehydrogenated and converted to sulfite by phosphoadenosine phosphosulfate reductase. This reaction requires magnesium, and adenosine 3',5'-diphosphate is the bi-product. A thioredoxin is also oxidized. Sulfite can also be produced from the dehydrogenation of cyanide along with the conversion of thiosulfate to thiocyanate by the thiosulfate sulfurtransferase enzymatic complex. Sulfite next undergoes a series of reactions that lead to the production of pyruvic acid, which is a precursor for pathways such as gluconeogenesis. The first reaction in this series is the conversion of sulfite to hydrogen sulfide through hygrogenation and the deoxygenation of sulfite to form a water molecule. The reaction is catalyzed by the sulfite reductase [NADPH] flavoprotein alpha and beta components. Siroheme, 4Fe-4S, flavin mononucleotide, and FAD function as cofactors or prosthetic groups. Hydrogen sulfide next undergoes dehydrogenation in a reversible reaction to form L-Cysteine and acetic acid, via the cysteine synthase complex and the coenzyme pyridoxal 5'-phosphate. L-Cysteine is dehydrogenated and converted to 2-aminoacrylic acid (a bronsted acid) and hydrogen sulfide(which may be reused) by a larger enzymatic complex composed of cysteine synthase A/B, protein malY, cystathionine-β-lyase, and tryptophanase, along with the coenzyme pyridoxal 5'-phosphate. 2-aminoacrylic acid isomerizes to 2-iminopropanoate, which along with a water molecule and a hydrogen ion is lastly converted to pyruvic acid and ammonium in a spontaneous fashion. The second possible initial starting point for sulfur metabolism is the import of taurine(an alternate sulfur source) into the cytoplasm via the taurine ABC transporter complex. Taurine, oxoglutaric acid, and oxygen are converted to sulfite by the alpha-ketoglutarate-dependent taurine dioxygenase. Carbon dioxide, succinic acid, and aminoacetaldehyde are bi-products of this reaction. Sulfite next enters pyruvic acid synthesis as already described. The third variant of sulfur metabolism starts with the import of an alkyl sulfate, in this case 1-butanesulfonate, into the cytoplasm via an aliphatic sulfonate ABC transporter complex which hydrolyses ATP. 1-butanesulfonate is dehydrogenated and along with oxygen is converted to sulfite and betaine aldehyde by the FMNH2-dependent alkanesulfonate monooxygenase enzyme. Water and flavin mononucleotide(which is used in a subsequent reaction as a prosthetic group) are also produced. Sulfite is next converted to pyruvic acid by the process already described.

References:
PMID 2185135, PMID 1316900, PMID 9278503, PMID 16738553, PMID 1332767, PMID 8955387, PMID 3045764, PMID 1712397, PMID 9097039, PMID 14672665, PMID 7982894

Pathway: Sulfur Metabolism (Ethanesulfonate) (SMP0440787)